B_wexlerae (DriesClose/Validation-PaRMMoSaHN): reductive monocarboxylic acid cycle
Organism: an organism or community that the file does not name
5 reactions and 2 genes.

reaction | equation | compartment | EC | gene rule | PMID
rxn04794_c0: propanoyl-CoA:formate C-propanoyltransferase | CoA + 2-Oxobutyrate => Formate + Propionyl-CoA | cytosol | 2.3.1.54 | KMAKEL_19000 | -
rxn00157_c0: Acetyl-CoA:formate C-acetyltransferase | Pyruvate + CoA => Formate + Acetyl-CoA | cytosol | 2.3.1.54 | KMAKEL_19000 | -
rxn05938_c0: pyruvate ferredoxin oxidoreductase | H+ + CO2 + Acetyl-CoA + 2 Reducedferredoxin <=> Pyruvate + CoA + 2 Oxidizedferredoxin | cytosol | 1.2.7.1, 1.2.7.2 | - | -
rxn10951_c0: PDH2 | 2 H+ + Pyruvate + FMN + CoA => CO2 + Acetyl-CoA + FMNH2 | cytosol | 1.2.7.1, 1.2.7.2 | - | -
rxn05940_c0: 2-oxobutanoate:ferredoxin 2-oxidoreductase (CoA-propionylating) | CoA + 2-Oxobutyrate + 2 Oxidizedferredoxin => H+ + CO2 + Propionyl-CoA + 2 Reducedferredoxin | cytosol | 1.2.7.1, 1.2.7.2 | KMAKEL_18900 | -